Organism: Pseudomonas aeruginosa
Category: Metabolite Pathway / Metabolic
Propagated by homology from SMP0001094

## Description
Phospholipids are membrane components in P. aeruginosa. All phospholipids contain sn-glycerol-3-phosphate esterified with fatty acids at the sn-1 and sn-2 positions. The reaction starts from a glycerone phosphate (dihydroxyacetone phosphate) produced in glycolysis. The glycerone phosphate is transformed into an sn-glycerol 3-phosphate (glycerol 3 phosphate) by NADPH-driven glycerol-3-phosphate dehydrogenase. sn-Glycerol 3-phosphate is transformed to a 1-acyl-sn-glycerol 3-phosphate (lysophosphatidic acid). This can be achieved by an sn-glycerol-3-phosphate acyltransferase that interacts either with a long-chain acyl-CoA or with an acyl-[acp]. The 1-acyl-sn-glycerol 3-phosphate is transformed into a 1,2-diacyl-sn-glycerol 3-phosphate (phosphatidic acid) through a 1-acylglycerol-3-phosphate O-acyltransferase. This compound is then converted into a CPD-diacylglycerol through a CTP phosphatidate cytididyltransferase. CPD-diacylglycerol can be transformed either into an L-1-phosphatidylserine or an L-1-phosphatidylglycerol-phosphate through a phosphatidylserine synthase or a phosphatidylglycerophosphate synthase, respectively. The L-1-phosphatidylserine transforms into L-1-phosphatidylethanolamine through a phosphatidylserine decarboxylase. On the other hand, L-1-phosphatidylglycerol-phosphate gets transformed into an L-1-phosphatidyl-glycerol through a phosphatidylglycerophosphatase. These 2 products combine to produce a cardiolipin and an ethanolamine. The L-1 phosphatidyl-glycerol can also interact with cardiolipin synthase resulting in a glycerol and a cardiolipin.

## Proteins
Cardiolipin synthase A (clsA, B7V5T6); acyl-[acp]; Phosphatidylserine decarboxylase proenzyme (psd, A6VD70); Glycerol-3-phosphate acyltransferase (plsB, B7V2U0)

## Metabolites
9,10-Methylenetetradecanoyl-CoA; CDP-DG(15:0cycw5/15:0cycw5); CDP-DG(17:0cycw7/17:0cycw7); CL(15:0cycw5/15:0cycw5/17:0cycw7/17:0cycw7); Carbon dioxide; Coenzyme A; Cytidine monophosphate; Cytidine triphosphate; Dihydroxyacetone phosphate; Ethanolamine; Glycerol; Glycerol 3-phosphate; Hydrogen Ion; L-Serine; LPA(15:0cycw5/0:0); NADP; NADPH; PA(15:0cycw5/15:0cycw5); PE(15:0cycw5/15:0cycw5); PG(15:0cycw5/15:0cycw5); PG(17:0cycw7/17:0cycw7); PGP(17:0cycw7/17:0cycw7); PS(15:0cycw5/15:0cycw5); Phosphate; Pyrophosphate; Water; a holo-[acyl-carrier protein]

## Steps
1. Dihydroxyacetone phosphate + Hydrogen Ion + NADPH => NADP + Glycerol 3-phosphate; catalysed by glycerol-3-phosphate dehydrogenase (aerobic); EC 1.1.1.94
2. CDP-DG(17:0cycw7/17:0cycw7) + Glycerol 3-phosphate => Cytidine monophosphate + Hydrogen Ion + PGP(17:0cycw7/17:0cycw7); EC 2.7.8.5
3. Water + PGP(17:0cycw7/17:0cycw7) => PG(17:0cycw7/17:0cycw7) + Phosphate; catalysed by phosphatidylglycerophosphatase
4. PG(17:0cycw7/17:0cycw7) + PG(15:0cycw5/15:0cycw5) => CL(15:0cycw5/15:0cycw5/17:0cycw7/17:0cycw7) + Glycerol; catalysed by cardiolipin synthase (clsA); EC 2.7.8.-
5. Glycerol 3-phosphate + 9,10-Methylenetetradecanoyl-CoA => Coenzyme A + LPA(15:0cycw5/0:0); catalysed by Glycerol-3-phosphate acyltransferase (plsB)
6. LPA(15:0cycw5/0:0) + acyl-[acp] => a holo-[acyl-carrier protein] + PA(15:0cycw5/15:0cycw5); EC 2.3.1.51
7. Cytidine triphosphate + PA(15:0cycw5/15:0cycw5) + Hydrogen Ion => CDP-DG(15:0cycw5/15:0cycw5) + Pyrophosphate
8. L-Serine + CDP-DG(15:0cycw5/15:0cycw5) => Cytidine monophosphate + Hydrogen Ion + PS(15:0cycw5/15:0cycw5)
9. Hydrogen Ion + PS(15:0cycw5/15:0cycw5) => PE(15:0cycw5/15:0cycw5) + Carbon dioxide; catalysed by Phosphatidylserine decarboxylase proenzyme (psd)
10. PE(15:0cycw5/15:0cycw5) + PG(17:0cycw7/17:0cycw7) => CL(15:0cycw5/15:0cycw5/17:0cycw7/17:0cycw7) + Ethanolamine
11. LPA(15:0cycw5/0:0) + 9,10-Methylenetetradecanoyl-CoA => Coenzyme A + PA(15:0cycw5/15:0cycw5)
12. acyl-[acp] + Glycerol 3-phosphate => a holo-[acyl-carrier protein] + LPA(15:0cycw5/0:0); catalysed by Glycerol-3-phosphate acyltransferase (plsB); EC 2.3.1.15

## Linked pathways
Glycolysis and Pyruvate Dehydrogenase (SMP0000807) via Dihydroxyacetone phosphate

## References
PMID 17038190, PMID 28767643, PMID 8654980, PMID 10984043, PMID 19047519

Pathway: Phospholipid Biosynthesis CL(15:0cycw5/15:0cycw5/17:0cycw7/17:0cycw7) (SMP0121406, PW122714)